A KEGG organism pathway
Organism: Campylobacter gracilis (Prokaryotes > Bacteria > Campylobacterota > Campylobacter)
Genes are placed on KEGG's reference pathway by orthology. The organism may not use every step.

Reactions:
  2-Hydroxymuconate <=> gamma-Oxalocrotonate (R03966, EC 5.3.2.6). Catalysed by 4-oxalocrotonate tautomerase: CGRAC_1960, CGRAC_2075.
  2-Hydroxy-5-methyl-cis,cis-muconate <=> 2-Oxo-5-methyl-cis-muconate (R05389, EC 5.3.2.6). Catalysed by 4-oxalocrotonate tautomerase: CGRAC_1960, CGRAC_2075.
  2-Carboxy-2,5-dihydro-5-oxofuran-2-acetate => 2-Oxo-2,3-dihydrofuran-5-acetate. 2-Carboxy-2,5-dihydro-5-oxofuran-2-acetate <=> 2-Oxo-2,3-dihydrofuran-5-acetate + CO2 (R03470, EC 4.1.1.44). Catalysed by 4-carboxymuconolactone decarboxylase: CGRAC_0156.
  Phenol => 4-Hydroxybenzoate. 4-Hydroxybenzoate <=> Phenol + CO2 (R01238, EC 4.1.1.61). Catalysed by flavin prenyltransferase: ubiX (CGRAC_1116); vanillate/4-hydroxybenzoate decarboxylase subunit D: CGRAC_0600.

This pathway is Degradation of aromatic compounds - Campylobacter gracilis.
KEGG pathway cgra01220
Class: Pathway map

Microorganisms are known to be capable of degrading diverse chemical substances including man-made chemicals in the environment that are mostly aromatic compounds. This diagram illustrates combination patterns of reaction modules for biodegradation of aromatic compounds, consisting of three main types of ring dihydroxylation modules, followed by meta- or ortho-cleavage modules, together with an optional preprocessing module for converting methyl group to carboxyl group on the aromatic ring.
